Porphyrin metabolism in an organism or community that the file does not name
Subsystem of Model Exported from COBRA Toolbox (emilpaulitz/PCM), a genome-scale metabolic model of an organism or community that the file does not name. It holds 8 reactions and 6 genes.

1. uroporphyrinogen I carboxy-lyase (R04972_EXP_1)
   Uroporphyrinogen I -> Coproporphyrinogen I + 4 CO2, carbon dioxide  (chloroplast)
   Genes: ATAre_1_2G38720
   Note: Imported from aragem model, gpr from Uniprot

2. uroporphyrinogen I carboxy-lyase (R04972_EXP_2)
   Uroporphyrinogen I -> Coproporphyrinogen I + 4 CO2, carbon dioxide  (chloroplast)
   Genes: ATAre_1_3G23900
   Note: Imported from aragem model, gpr from Uniprot

3. coproporphyrinogen-III:S-adenosyl-L-methionine oxidoreductase(decarboxylating) (R06895)
   Coproporphyrinogen_III + 2 S-Adenosylmethionine -> 2 L-Methionine + Protoporphyrinogen_IX + 2 5'-Deoxyadenosine + 2 CO2, carbon dioxide  (chloroplast)
   Note: Evidence and GPR from Uniprot or BRENDA

4. protoheme,NADPH---hemoprotein reductase:oxygen oxidoreductase (alpha-methene-oxidizing, hydroxylating) (R00311)
   3 O2, oxygen + Heme + 5 H+, proton + 3 [Reduced NADPH---hemoprotein reductase] -> 3 H2O, water + CO + Biliverdin + 3 [Oxidized NADPH---hemoprotein reductase] + Fe2+  (chloroplast)
   Genes: ATAre_1_2G25410
   Note: Imported from aragem model, gpr from Uniprot

5. (2E,6E)-farnesyl-diphosphate:protoheme IX farnesyltranstransferase (R07411)
   H2O, water + Heme + 2 H+, proton + [PR010301] trans_trans-Farnesyl_diphosphate -> Diphosphate, Pyrophosphate + Heme O  (chloroplast)
   Note: Evidence and GPR from Uniprot or BRENDA

6. (3Z)-phytochromobilin:ferredoxin oxidoreductase (R03678)
   4 H+, proton + 2 Reduced ferredoxin + Biliverdin -> 2 Oxidized ferredoxin + (3Z)-Phytochromobilin  (chloroplast)
   Genes: ATAre_1_3G17850
   Note: Evidence and GPR from Uniprot or BRENDA

7. S-adenosyl-L-methionine:uroporphyrin-III C-methyltransferase (R02864)
   Sirohydrochlorin + Fe2+ -> 2 H+, proton + Siroheme  (chloroplast)
   Genes: ATAre_1_1G45300
   Note: Imported from aragem model, gpr from Uniprot

8. pheophorbide-a,ferredoxin:oxygen oxidoreductase (biladiene-forming) (R08921)
   O2, oxygen + 2 H+, proton + 2 Reduced ferredoxin + Pheophorbide a -> 2 Oxidized ferredoxin + Red chlorophyll catabolite  (chloroplast)
   Genes: ATAre_1_3G40610
   Note: Imported from aragem model, gpr from Uniprot